One subsystem of blankName (QuantitativeBiology/ai-hackathon-humangem), a genome-scale metabolic model of Homo sapiens: 8 reactions and 9 genes.

1. MAR03356, EC 1.3.3.6
   (13Z)-eicosenoyl-CoA + FAD → FADH2 + trans,cis-2,13-eicosadienoyl-CoA  (peroxisome)
   Genes: ACOX3 or ACOX1

2. MAR03357, EC 4.2.1.17
   H2O + trans,cis-2,13-eicosadienoyl-CoA → 3(S)-hydroxy-13-cis-eicosenoyl-CoA  (peroxisome)
   Genes: HADHA and EHHADH and ECI1 and ECI2

3. MAR03358, EC 1.1.1.35, 1.1.1.211
   3(S)-hydroxy-13-cis-eicosenoyl-CoA + NAD+ → 3-oxo-13-cis-eicosenoyl-CoA + H+ + NADH  (peroxisome)
   Genes: ACAA1 and EHHADH and HSD17B4

4. MAR03359, EC 2.3.1.16
   3-oxo-13-cis-eicosenoyl-CoA + CoA → acetyl-CoA + cis-vaccenoyl-CoA  (peroxisome)
   Genes: ACAA1 and MYO5B

5. MAR03360, EC 1.3.3.6
   cis-vaccenoyl-CoA + FAD → FADH2 + trans,cis-octadeca-2,11-dienoyl-CoA  (peroxisome)
   Genes: ACOX3 or ACOX1

6. MAR03361, EC 4.2.1.17
   H2O + trans,cis-octadeca-2,11-dienoyl-CoA → (S)-3-hydroxy-11-cis-octadecenoyl-CoA  (peroxisome)
   Genes: HADHA and EHHADH and ECI1 and ECI2

7. MAR03362, EC 1.1.1.35, 1.1.1.211
   (S)-3-hydroxy-11-cis-octadecenoyl-CoA + NAD+ → 3-oxo-11-cis-octadecenoyl-CoA + H+ + NADH  (peroxisome)
   Genes: ACAA1 and EHHADH and HSD17B4

8. MAR03363, EC 2.3.1.16
   3-oxo-11-cis-octadecenoyl-CoA + CoA → acetyl-CoA + palmitoleoyl-CoA  (peroxisome)
   Genes: ACAA1 and MYO5B

Genes: ACOX3, ACOX1, HADHA, EHHADH, ECI1, ECI2, ACAA1, HSD17B4, MYO5B

Subsystem: Beta oxidation of unsaturated fatty acids (n-7) (peroxisomal)